One subsystem of AGORA2 Escherichia coli 53638, a genome-scale metabolic model of Escherichia coli 53638, version 2.01: 6 reactions and 8 genes.

1. GTP:alpha-D-glucose-1-phosphate guanylyltransferase
   D-Glucose 1-phosphate + GTP + H+ → GDP-glucose + Diphosphate  (cytosol)
   Genes: WP_000011603.1 or EC53638_RS01855

2. ADP:glucose-1-phosphate adenylyltransferase
   ADP + D-Glucose 1-phosphate + H+ ⇌ ADP alpha-D-glucoside(2-) + phosphate  (cytosol)
   Genes: WP_001090385.1

3. Glucose-1-Phosphate Thymidylyltransferase, EC 2.7.7.24
   dTTP + D-Glucose 1-phosphate + H+ → dTDP-glucose(2-) + Diphosphate  (cytosol)
   Genes: EC53638_RS04765

4. DTDPglucose 4, 6-Dehydratase, EC 4.2.1.46
   dTDP-glucose(2-) → dTDP-4-dehydro-6-deoxy-alpha-D-glucose(2-) + H2O  (cytosol)

5. ADP:D-ribose-5-phosphate adenylyltransferase
   ADP + H+ + alpha-D-Ribose 5-phosphate ⇌ ADPribose + phosphate  (cytosol)
   Genes: WP_000859526.1 or EC53638_RS05185

6. ATP:D-ribose-5-phosphate 1-phosphotransferase
   ATP + alpha-D-Ribose 5-phosphate ⇌ ADP + H+ + D-Ribose 1,5-bisphosphate  (cytosol)
   Genes: EC53638_RS22715 or WP_000068077.1

Subsystem: Nucleotide sugar metabolism